A KEGG organism pathway
Organism: Rippkaea orientalis PCC 8802 (Prokaryotes > Bacteria > Cyanobacteriota > Rippkaea)
Derived from the reference map by orthology, which does not show that the pathway is active here.

[Genes]
Cyan8802_3315: Phycobilisome protein [K02092]
Cyan8802_3314: allophycocyanin, beta subunit [K02093]
Cyan8802_3313: CpcD phycobilisome linker domain protein [K02094]
Cyan8802_1256: Phycobilisome protein [K02095]
Cyan8802_2095: Phycobilisome linker polypeptide [K02096]
Cyan8802_0836: allophycocyanin, beta subunit [K02097]
Cyan8802_3045: phycocyanin, alpha subunit [K02284]
Cyan8802_3046: phycocyanin, beta subunit [K02285]
Cyan8802_3044: Phycobilisome linker polypeptide [K02286]
Cyan8802_3043: Phycobilisome linker polypeptide [K02286]
Cyan8802_3042: CpcD phycobilisome linker domain protein [K02287]
Cyan8802_3041: PBS lyase HEAT domain protein repeat-containing protein [K02288; EC 4.4.1.32]
Cyan8802_3047: PBS lyase HEAT domain protein repeat-containing protein [K02289; EC 4.4.1.32]
Cyan8802_1383: Phycobilisome linker polypeptide [K02290]

This pathway is Photosynthesis - antenna proteins - Rippkaea orientalis PCC 8802.
KEGG pathway cyh00196
Class: Metabolism > Energy metabolism
